Organism: Rattus norvegicus
Category: Metabolic
Propagated by homology from PW018749

Steps
1. NADH + Dihydroxyacetone phosphate + Hydrogen Ion => NAD + Glycerol 3-phosphate; enzyme: Glycerol-3-phosphate dehydrogenase [NAD(+)], cytoplasmic (Gpd1l)
2. Palmityl-CoA + Glycerol 3-phosphate => Coenzyme A + LPA(16:0/0:0); enzyme: Glycerol-3-phosphate acyltransferase 2, mitochondrial (Gpat2)
3. Transport: LPA(16:0/0:0) [Mitochondrial Outer Membrane] => LPA(16:0/0:0) [Endoplasmic Reticulum Membrane]
4. Gondoyl-CoA + LPA(16:0/0:0) => Coenzyme A + PA(16:0/20:1(11Z)); enzyme: 1-acylglycerol-3-phosphate O-acyltransferase 1
5. Water + PA(16:0/20:1(11Z)) => DG(16:0/20:1(11Z)/0:0) + Phosphate; enzyme: Lipin 2
6. DG(16:0/20:1(11Z)/0:0) + Docosahexaenoyl-CoA => Coenzyme A + TG(16:0/20:1(11Z)/22:6(4Z,7Z,10Z,13Z,16Z,19Z)); enzyme: Diacylglycerol O-acyltransferase (Dgat1)

Linked pathways
Glycolysis via Dihydroxyacetone phosphate

Proteins
Glycerol-3-phosphate dehydrogenase [NAD(+)] (Gpd1l, D3ZAP9); Glycerol-3-phosphate acyltransferase 2, mitochondrial (Gpat2, D3ZI76); 1-acylglycerol-3-phosphate O-acyltransferase 1; Lipin 2; Diacylglycerol O-acyltransferase 1 (Dgat1, Q9ERM3)

Metabolites
Coenzyme A; DG(16:0/20:1(11Z)/0:0); Dihydroxyacetone phosphate; Docosahexaenoyl-CoA; Glycerol 3-phosphate; Gondoyl-CoA; Hydrogen Ion; LPA(16:0/0:0); NAD; NADH; PA(16:0/20:1(11Z)); Palmityl-CoA; Phosphate; TG(16:0/20:1(11Z)/22:6(4Z,7Z,10Z,13Z,16Z,19Z)); Water

Description
A triglyceride (TG, triacylglycerol, TAG, or triacylglyceride) is an ester derived from glycerol and three fatty acids. Triglycerides are the main constituents of body fat in humans and other animals, as well as vegetable fat. They are also present in the blood to enable the bidirectional transference of adipose fat and blood glucose from the liver, and are a major component of human skin oils (Wikipedia). De novo biosynthesis of triglycerides is also known as the phosphatidic acid pathway, and it is mainly associated with the liver and adipose tissue. All membrane-localized enzymes are coloured dark green in the image. First, dihydroxyacetone phosphate (or glycerone phosphate) from glycolysis is used by the cytosolic enzyme glycerol-3-phosphate dehydrogenase [NAD(+)] to synthesize sn-glycerol 3-phosphate. Second, the mitochondrial outer membrane enzyme glycerol-3-phosphate acyltransferase esterifies an acyl-group to the sn-1 position of sn-glycerol 3-phosphate to form 1-acyl-sn-glycerol 3-phosphate (lysophosphatidic acid or LPA). The next three steps are localized to the endoplasmic reticulum membrane. The enzyme 1-acyl-sn-glycerol-3-phosphate acyltransferase converts LPA into phosphatidic acid (1,2-diacyl-sn-glycerol 3-phosphate) by esterifying an acyl-group to the sn-2 position of the glycerol backbone. Next, magnesium-dependent phosphatidate phosphatase catalyzes the conversion of phosphatidic acid into diacylglycerol. Last, the enzyme diacylglycerol O-acyltransferase synthesizes triacylglycerol from diacylglycerol and a fatty acyl-CoA.

Pathway: De Novo Triacylglycerol Biosynthesis TG(16:0/20:1(11Z)/22:6(4Z,7Z,10Z,13Z,16Z,19Z)) (SMP0089362, PW090382)